Path2Models BMID000000141768: Pyruvate metabolism
Organism: Prevotella melaninogenica (strain ATCC 25845 / DSM 7089 / JCM 6325 / VPI 2381 / B282)
31 reactions and 37 genes.
The model assigns no subsystems; reactions are grouped by the KEGG pathway of their KEGG reaction, so a group may be only a fragment of its pathway. Arrows are two-way because the pipeline did not curate directions.

- CoA + acetyl phosphate(2-) <-> acetyl-CoA(4-) + phosphate in the intracellular. acetyl-CoA:phosphate acetyltransferase (EC 2.3.1.8), encoded by pta or MetaCyc_GH7V_1208_MONOMER.
- CoA + pyruvate <-> acetyl-CoA(4-) + formate in the intracellular. Acetyl-CoA:formate C-acetyltransferase (EC 1.97.1.4, 2.3.1.54), encoded by pflB or lpdA or MetaCyc_GH7V_2102_MONOMER.
- H(+) + AMP + acetyl-CoA(4-) <-> CoA + acetyl AMP in the intracellular. acetyl adenylate:CoA acetyltransferase (EC 6.2.1.1), encoded by HMPREF0659_RS06035.
- H(+) + acetate + ATP <-> diphosphate(3-) + acetyl AMP in the intracellular. ATP:acetate adenylyltransferase (EC 6.2.1.1), encoded by HMPREF0659_RS06035.
- pyruvate + ATP + phosphate <-> H(+) + diphosphate(3-) + AMP + phosphoenolpyruvate in the intracellular. ATP:pyruvate,phosphate phosphotransferase (EC 2.7.9.1), encoded by ppdK or MetaCyc_GH7V_566_MONOMER.
- pyruvate + ATP <-> H(+) + ADP + phosphoenolpyruvate in the intracellular. ATP:pyruvate 2-O-phosphotransferase (EC 2.7.1.40), encoded by pyk or MetaCyc_GH7V_1463_MONOMER.
- CO(2) + ADP + phosphoenolpyruvate <-> ATP + oxaloacetate in the intracellular. ATP:oxaloacetate carboxy-lyase (transphosphorylating;phosphoenolpyruvate-forming) (EC 4.1.1.49), encoded by pckA or MetaCyc_GH7V_1365_MONOMER.
- H(+) + NADH(2-) + oxaloacetate <-> NAD(+) + (S)-malate in the intracellular. (S)-malate:NAD+ oxidoreductase (EC 1.1.1.299, 1.1.1.37, 1.1.1.38), encoded by HMPREF0659_RS01450 or MetaCyc_GH7V_284_MONOMER.
- H2O + fumarate(2-) <-> (S)-malate in the intracellular. (S)-malate hydro-lyase (fumarate-forming) (EC 4.2.1.2), encoded by HMPREF0659_RS07645 or MetaCyc_GH7V_1512_MONOMER.
- NAD(+) + (S)-malate <-> NADH(2-) + CO(2) + pyruvate in the intracellular. (S)-malate:NAD+ oxidoreductase (decarboxylating) (EC 1.1.1.38, 1.1.1.39, 1.1.1.40, 4.1.1.3), encoded by HMPREF0659_RS02845 or HMPREF0659_RS09395 or MetaCyc_GH7V_559_MONOMER.
- CO(2) + pyruvate + NADPH <-> NADP(+) + (S)-malate in the intracellular. (S)-Malate:NADP+ oxidoreductase(oxaloacetate-decarboxylating) (EC 1.1.1.38, 1.1.1.39, 1.1.1.40, 4.1.1.3), encoded by HMPREF0659_RS09395 or MetaCyc_GH7V_1856_MONOMER.
- H(+) + oxaloacetate + NADPH <-> NADP(+) + (S)-malate in the intracellular. (S)-malate:NADP+ oxidoreductase (EC 1.1.1.299, 1.1.1.82), encoded by HMPREF0659_RS01450.
- H(+) + CO(2) + reduced ferredoxin + acetyl-CoA(4-) <-> CoA + oxidized ferredoxin + pyruvate in the intracellular. pyruvate:ferredoxin 2-oxidoreductase (CoA-acetylating) (EC 1.2.7.-, 1.2.7.1), encoded by lpdA or pflB or nifJ or MetaCyc_GH7V_560_MONOMER.
- pyruvate + ATP + bicarbonate <-> H(+) + oxaloacetate + ADP + phosphate in the intracellular. Pyruvate:carbon-dioxide ligase (ADP-forming) (EC 6.4.1.1), encoded by HMPREF0659_RS09985.
- H(+) + oxaloacetate + phosphate <-> CO(2) + H2O + phosphoenolpyruvate in the intracellular. phosphate:oxaloacetate carboxy-lyase (adding phosphate;phosphoenolpyruvate-forming) (EC 4.1.1.31), encoded by pckA.
- H(+) + oxaloacetate + GTP <-> CO(2) + GDP(2-) + phosphoenolpyruvate in the intracellular. GTP:oxaloacetate carboxy-lyase (adding GTP;phosphoenolpyruvate-forming) (EC 4.1.1.32), encoded by pckA.
- H(+) + CO(2) + phosphoenolpyruvate + IDP <-> ITP(3-) + oxaloacetate in the intracellular. ITP:oxaloacetate carboxy-lyase (adding ITP; phosphoenolpyruvate-forming) (EC 4.1.1.32, 4.1.1.49), encoded by pckA.
- H(+) + oxaloacetate <-> CO(2) + pyruvate in the intracellular. oxaloacetate carboxy-lyase (pyruvate-forming) (EC 1.1.1.38, 1.1.1.40, 4.1.1.-, 4.1.1.3), encoded by HMPREF0659_RS09985.
- H(+) + H(+) + pyruvate + Thiamine diphosphate <-> CO(2) + 2-Hydroxyethyl-ThPP in the intracellular. pyruvate:thiamin diphosphate acetaldehydetransferase (decarboxylating) (EC 1.2.4.1, 2.2.1.6, 4.1.1.1), encoded by lpdA.
- H(+) + [Dihydrolipoyllysine-residue acetyltransferase] S-acetyldihydrolipoyllysine + Thiamine diphosphate <-> 2-Hydroxyethyl-ThPP + Enzyme N6-(lipoyl)lysine in the intracellular. R03270 (EC 1.2.4.1), encoded by lpdA.
- H(+) + NADH(2-) + Enzyme N6-(lipoyl)lysine <-> dihydrolipoylprotein + NAD(+) in the intracellular. enzyme N6-(dihydrolipoyl)lysine:NAD+ oxidoreductase (EC 1.8.1.4), encoded by lpdA or HMPREF0659_RS04815 or HMPREF0659_RS04820 or HMPREF0659_RS04825 or HMPREF0659_RS04830 or HMPREF0659_RS06950 or HMPREF0659_RS06955.
- dihydrolipoylprotein + acetyl-CoA(4-) <-> CoA + [Dihydrolipoyllysine-residue acetyltransferase] S-acetyldihydrolipoyllysine in the intracellular. acetyl-CoA:enzyme N6-(dihydrolipoyl)lysine S-acetyltransferase (EC 2.3.1.12), encoded by lpdA.
- H(+) + NADH(2-) + pyruvate <-> (R)-lactate + NAD(+) in the intracellular. (R)-Lactate:NAD+ oxidoreductase (EC 1.1.1.28), encoded by HMPREF0659_RS03995 or MetaCyc_GH7V_798_MONOMER.
- H(+) + NADH(2-) + pyruvate <-> (S)-lactate + NAD(+) in the intracellular. (S)-Lactate:NAD+ oxidoreductase (EC 1.1.1.27), encoded by MetaCyc_GH7V_284_MONOMER.
- H(+) + NADH(2-) + acetyl-CoA(4-) <-> CoA + acetaldehyde + NAD(+) in the intracellular. acetaldehyde:NAD+ oxidoreductase (CoA-acetylating) (EC 1.2.1.10), no gene assigned.
- pyruvate + ribonucleoside triphosphate <-> ribonucleoside diphosphate + phosphoenolpyruvate in the intracellular. NTP:pyruvate O2-phosphotransferase (EC 2.7.1.40), encoded by pyk.
- H2O + pyruvate + ATP <-> 2 H(+) + AMP + phosphoenolpyruvate + phosphate in the intracellular. ATP:pyruvate,water phosphotransferase (EC 2.7.9.2), encoded by pyk or MetaCyc_GH7V_566_MONOMER.
- acetyl phosphate(2-) + phosphate <-> diphosphate(3-) + acetate in the intracellular. diphosphate:acetate phosphotransferase (EC 2.7.2.12), encoded by HMPREF0659_RS06120.
- acetyl phosphate(2-) + ADP <-> acetate + ATP in the intracellular. ATP:acetate phosphotransferase (EC 2.7.2.1, 2.7.2.15), encoded by HMPREF0659_RS06120 or MetaCyc_GH7V_1209_MONOMER.
- CoA + acetate + ATP <-> acetyl-CoA(4-) + ADP + phosphate in the intracellular. Acetate:CoA ligase (ADP-forming) (EC 6.2.1.13), encoded by HMPREF0659_RS06035 or MetaCyc_GH7V_479_MONOMER.
- succinate(2-) + Ubiquinone <-> Ubiquinol + fumarate(2-) in the intracellular. Succinate:ubiquinone oxidoreductase (EC 1.3.5.1), encoded by HMPREF0659_RS00245 or HMPREF0659_RS00250 or HMPREF0659_RS00255.